A KEGG organism pathway
Organism: Pseudomonas sp. W03 (Prokaryotes > Bacteria > other Gammaproteobacteria > Pseudomonas) (part 4 of 10)
The steps and any description are KEGG's general ones. This genome's genes are matched to them by orthology.

Reaction sequence 32
5. dTMP <=> dTDP. ATP + dTMP <=> ADP + dTDP (R02094, EC 2.7.4.9). Catalysed by dTMP kinase: tmk (SD196_18555).
6. dTDP <=> dTTP. ATP + dTDP <=> ADP + dTTP (R02093, EC 2.7.4.6). Catalysed by nucleoside-diphosphate kinase: ndk.

Reaction sequence 33 (genes listed for only part of it)
1. AMP <=> IMP. Reaction R00181. No gene is listed for this step.
2. IMP <=> Inosine. IMP + H2O <=> Inosine + Orthophosphate (R01126, EC 3.1.3.5, 3.1.3.-). Catalysed by 5'-nucleotidase: SD196_10640; 5'/3'-nucleotidase: surE (SD196_20420); GMP/IMP 5'-nucleotidase: yrfG (SD196_01685).
3. From the substrate of step 1: AMP <=> Adenosine. AMP + H2O <=> Adenosine + Orthophosphate (R00183, EC 3.1.3.5). Catalysed by 5'-nucleotidase: SD196_10640; 5'/3'-nucleotidase: surE.
4. Adenosine <=> Inosine. Adenosine + H2O <=> Inosine + Ammonia (R01560, EC 3.5.4.4). Catalysed by purine-nucleoside/S-methyl-5'-thioadenosine phosphorylase / adenosine deaminase: pgeF.
5. Inosine <=> Hypoxanthine. Inosine + Orthophosphate <=> Hypoxanthine + alpha-D-Ribose 1-phosphate (R01863, EC 2.4.2.1). Catalysed by purine-nucleoside/S-methyl-5'-thioadenosine phosphorylase / adenosine deaminase: pgeF; purine/pyrimidine-nucleoside phosphorylase: SD196_16670.
6. Hypoxanthine <=> Xanthine. Hypoxanthine + NAD+ + H2O <=> Xanthine + NADH + H+ (R01768, EC 1.17.1.4). Catalysed by xanthine dehydrogenase small subunit: xdhA (SD196_00800), xdhA (SD196_17850); xanthine dehydrogenase large subunit: xdhB (SD196_00795), xdhB (SD196_17855).
7. Xanthine <=> Urate. Xanthine + NAD+ + H2O <=> Urate + NADH + H+ (R02103, EC 1.17.1.4). Catalysed by xanthine dehydrogenase small subunit: xdhA; xanthine dehydrogenase large subunit: xdhB.

Reaction sequence 34
1. IMP <=> Xanthosine 5'-phosphate. IMP + NAD+ + H2O <=> Xanthosine 5'-phosphate + NADH + H+ (R01130, EC 1.1.1.205). Catalysed by IMP dehydrogenase: guaB (SD196_21145).
2. Xanthosine 5'-phosphate <=> GMP. ATP + Xanthosine 5'-phosphate + Ammonia <=> AMP + Diphosphate + GMP (R01230, EC 6.3.5.2). Catalysed by GMP synthase (glutamine-hydrolysing): guaA (SD196_21140). Alternatively: ATP + Xanthosine 5'-phosphate + L-Glutamine + H2O <=> AMP + Diphosphate + GMP + L-Glutamate (R01231, EC 6.3.5.2). Catalysed by GMP synthase (glutamine-hydrolysing): guaA.
3. GMP <=> GDP. ATP + GMP <=> ADP + GDP (R00332, EC 2.7.4.8). Catalysed by guanylate kinase: gmk (SD196_26510).
4. GDP <=> GTP. ATP + GDP <=> ADP + GTP (R00330, EC 2.7.4.6). Catalysed by nucleoside-diphosphate kinase: ndk.

Reaction sequence 35
1. UMP <=> UDP. ATP + UMP <=> ADP + UDP (R00158, EC 2.7.4.22). Catalysed by uridylate kinase: pyrH (SD196_20565).
2. UDP <=> UTP. ATP + UDP <=> ADP + UTP (R00156, EC 2.7.4.6). Catalysed by nucleoside-diphosphate kinase: ndk.
3. UTP <=> CTP. ATP + UTP + Ammonia <=> ADP + Orthophosphate + CTP (R00571, EC 6.3.4.2). Catalysed by CTP synthase: SD196_20480. Alternatively: ATP + UTP + L-Glutamine + H2O <=> ADP + Orthophosphate + CTP + L-Glutamate (R00573, EC 6.3.4.2). Catalysed by CTP synthase: SD196_20480.
4. CTP <=> CDP. ATP + CDP <=> ADP + CTP (R00570, EC 2.7.4.6). Catalysed by nucleoside-diphosphate kinase: ndk.

Reaction sequence 36
1. Sedoheptulose 7-phosphate <=> D-glycero-beta-D-manno-Heptose 7-phosphate (R05645, EC 5.3.1.28). Catalysed by D-sedoheptulose 7-phosphate isomerase: SD196_05365.
2. D-glycero-beta-D-manno-Heptose 7-phosphate <=> D-glycero-beta-D-manno-Heptose 1,7-bisphosphate. ATP + D-glycero-beta-D-manno-Heptose 7-phosphate <=> ADP + D-glycero-beta-D-manno-Heptose 1,7-bisphosphate (R05646, EC 2.7.1.167). Catalysed by D-beta-D-heptose 7-phosphate kinase / D-beta-D-heptose 1-phosphate adenosyltransferase: hldE (SD196_24640).
3. D-glycero-beta-D-manno-Heptose 1,7-bisphosphate <=> D-glycero-beta-D-manno-Heptose 1-phosphate. D-glycero-beta-D-manno-Heptose 1,7-bisphosphate + H2O <=> D-glycero-beta-D-manno-Heptose 1-phosphate + Orthophosphate (R05647, EC 3.1.3.82). Catalysed by D-glycero-D-manno-heptose 1,7-bisphosphate phosphatase: gmhB (SD196_00030).
4. D-glycero-beta-D-manno-Heptose 1-phosphate <=> ADP-D-glycero-beta-D-manno-heptose. ATP + D-glycero-beta-D-manno-Heptose 1-phosphate <=> Diphosphate + ADP-D-glycero-beta-D-manno-heptose (R05644, EC 2.7.7.70). Catalysed by D-beta-D-heptose 7-phosphate kinase / D-beta-D-heptose 1-phosphate adenosyltransferase: hldE.
5. ADP-D-glycero-beta-D-manno-heptose <=> ADP-L-glycero-beta-D-manno-heptose (R05176, EC 5.1.3.20). Catalysed by ADP-L-glycero-D-manno-heptose 6-epimerase: rfaD (SD196_08345).

Reaction sequence 37
1. L-Tyrosine <=> 3-(4-Hydroxyphenyl)pyruvate. L-Tyrosine + 2-Oxoglutarate <=> 3-(4-Hydroxyphenyl)pyruvate + L-Glutamate (R00734, EC 2.6.1.1, 2.6.1.57, 2.6.1.9). Catalysed by aspartate aminotransferase: SD196_19685; histidinol-phosphate aminotransferase: hisC; aromatic-amino-acid transaminase: SD196_19400.
2. 3-(4-Hydroxyphenyl)pyruvate <=> Homogentisate. 3-(4-Hydroxyphenyl)pyruvate + Oxygen <=> Homogentisate + CO2 (R02521, EC 1.13.11.27). Catalysed by 4-hydroxyphenylpyruvate dioxygenase: hppD (SD196_19770).
3. Homogentisate <=> 4-Maleylacetoacetate. Homogentisate + Oxygen <=> 4-Maleylacetoacetate (R02519, EC 1.13.11.5). Catalysed by homogentisate 1,2-dioxygenase: hmgA (SD196_15330).
4. 4-Maleylacetoacetate <=> 4-Fumarylacetoacetate (R03181, EC 5.2.1.2). Catalysed by maleylacetoacetate isomerase: maiA (SD196_19765).
5. 4-Fumarylacetoacetate <=> Acetoacetate + Fumarate. Acetoacetate + Fumarate <=> 4-Fumarylacetoacetate + H2O (R01364, EC 3.7.1.2). Catalysed by fumarylacetoacetase: fahA (SD196_15335).

Reaction sequence 38
1. L-Histidine <=> Urocanate. L-Histidine <=> Urocanate + Ammonia (R01168, EC 4.3.1.3). Catalysed by histidine ammonia-lyase: SD196_13160, hutH (SD196_25125), hutH (SD196_25155).
2. Urocanate <=> 4-Imidazolone-5-propanoate. 4-Imidazolone-5-propanoate <=> Urocanate + H2O (R02914, EC 4.2.1.49). Catalysed by urocanate hydratase: hutU (SD196_20960), hutU (SD196_25150).
3. 4-Imidazolone-5-propanoate <=> N-Formimino-L-glutamate. 4-Imidazolone-5-propanoate + H2O <=> N-Formimino-L-glutamate (R02288, EC 3.5.2.7). Catalysed by imidazolonepropionase: hutI (SD196_25120).
4. N-Formimino-L-glutamate <=> N-Formyl-L-glutamate. N-Formimino-L-glutamate + H2O <=> N-Formyl-L-glutamate + Ammonia (R02286, EC 3.5.3.13). Catalysed by formimidoylglutamate deiminase: SD196_25170.
5. N-Formyl-L-glutamate <=> L-Glutamate. N-Formyl-L-glutamate + H2O <=> Formate + L-Glutamate (R00525, EC 3.5.1.68). Catalysed by N-formylglutamate deformylase: hutG (SD196_25115).

Reaction sequence 39
1. L-Aspartate <=> Iminoaspartate. L-Aspartate + Oxygen <=> Iminoaspartate + Hydrogen peroxide (R00481, EC 1.4.3.16). Catalysed by L-aspartate oxidase: nadB (SD196_06425).
2. Iminoaspartate <=> Quinolinate. Quinolinate + 2 H2O + Orthophosphate <=> Iminoaspartate + Glycerone phosphate (R04292, EC 2.5.1.72). Catalysed by quinolinate synthase: nadA (SD196_07860).
3. Quinolinate <=> Nicotinate D-ribonucleotide. Nicotinate D-ribonucleotide + Diphosphate + CO2 <=> Quinolinate + 5-Phospho-alpha-D-ribose 1-diphosphate (R03348, EC 2.4.2.19). Catalysed by nicotinate-nucleotide pyrophosphorylase (carboxylating): nadC (SD196_04775).
4. Nicotinate D-ribonucleotide <=> Deamino-NAD+. ATP + Nicotinate D-ribonucleotide <=> Diphosphate + Deamino-NAD+ (R03005, EC 2.7.7.18). Catalysed by nicotinate-nucleotide adenylyltransferase: nadD (SD196_03495).
5. Deamino-NAD+ <=> NAD+. ATP + Deamino-NAD+ + Ammonia <=> AMP + Diphosphate + NAD+ (R00189, EC 6.3.1.5). Catalysed by NAD+ synthase: nadE (SD196_24250).

Reaction sequence 40
1. L-Valine <=> 3-Methyl-2-oxobutanoic acid. Reaction R01214 (SD196_03685), as in step 5 of reaction sequence 5.
2. 3-Methyl-2-oxobutanoic acid <=> 2-Dehydropantoate. 5,10-Methylenetetrahydrofolate + 3-Methyl-2-oxobutanoic acid + H2O <=> Tetrahydrofolate + 2-Dehydropantoate (R01226, EC 2.1.2.11). Catalysed by 3-methyl-2-oxobutanoate hydroxymethyltransferase: panB (SD196_23160).
3. 2-Dehydropantoate <=> (R)-Pantoate. (R)-Pantoate + NADP+ <=> 2-Dehydropantoate + NADPH + H+ (R02472, EC 1.1.1.169). Catalysed by 2-dehydropantoate 2-reductase: SD196_05505, SD196_10635.
4. New starting compound: L-Aspartate <=> beta-Alanine. L-Aspartate <=> beta-Alanine + CO2 (R00489, EC 4.1.1.11). Catalysed by aspartate 1-decarboxylase: SD196_23170.
5. (R)-Pantoate + beta-Alanine <=> Pantothenate. ATP + (R)-Pantoate + beta-Alanine <=> AMP + Diphosphate + Pantothenate (R02473, EC 6.3.2.1). Catalysed by pantoate--beta-alanine ligase: panC (SD196_23165).

Reaction sequence 41
1. D-Fructose 6-phosphate + D-Glyceraldehyde 3-phosphate <=> D-Erythrose 4-phosphate + D-Xylulose 5-phosphate (R01067, EC 2.2.1.1). Catalysed by transketolase: tkt (SD196_24940).
2. D-Erythrose 4-phosphate + D-Fructose 6-phosphate <=> Sedoheptulose 7-phosphate + D-Glyceraldehyde 3-phosphate. Sedoheptulose 7-phosphate + D-Glyceraldehyde 3-phosphate <=> D-Erythrose 4-phosphate + D-Fructose 6-phosphate (R08575, EC 2.2.1.2). Catalysed by transaldolase: tal (SD196_17950).
3. Sedoheptulose 7-phosphate + D-Glyceraldehyde 3-phosphate <=> D-Ribose 5-phosphate + D-Xylulose 5-phosphate (R01641, EC 2.2.1.1). Catalysed by transketolase: tkt.
4. D-Xylulose 5-phosphate <=> D-Ribulose 5-phosphate. D-Ribulose 5-phosphate <=> D-Xylulose 5-phosphate (R01529, EC 5.1.3.1). Catalysed by ribulose-phosphate 3-epimerase: rpe (SD196_02680).
5. D-Ribulose 5-phosphate <=> D-Ribose 5-phosphate. D-Ribose 5-phosphate <=> D-Ribulose 5-phosphate (R01056, EC 5.3.1.6). Catalysed by ribose 5-phosphate isomerase A: rpiA (SD196_25775).

Reaction sequence 42
1. Pantothenate <=> D-4'-Phosphopantothenate. ATP + Pantothenate <=> ADP + D-4'-Phosphopantothenate (R03018, EC 2.7.1.33). Catalysed by type III pantothenate kinase: SD196_02930.
2. D-4'-Phosphopantothenate <=> (R)-4'-Phosphopantothenoyl-L-cysteine. CTP + D-4'-Phosphopantothenate + L-Cysteine <=> CMP + Diphosphate + (R)-4'-Phosphopantothenoyl-L-cysteine (R04231, EC 6.3.2.5). Catalysed by phosphopantothenoylcysteine decarboxylase / phosphopantothenate---cysteine ligase: coaBC (SD196_26455).
3. (R)-4'-Phosphopantothenoyl-L-cysteine <=> Pantetheine 4'-phosphate. (R)-4'-Phosphopantothenoyl-L-cysteine <=> Pantetheine 4'-phosphate + CO2 (R03269, EC 4.1.1.36). Catalysed by phosphopantothenoylcysteine decarboxylase / phosphopantothenate---cysteine ligase: coaBC.
4. Pantetheine 4'-phosphate <=> Dephospho-CoA. ATP + Pantetheine 4'-phosphate <=> Diphosphate + Dephospho-CoA (R03035, EC 2.7.7.3). Catalysed by pantetheine-phosphate adenylyltransferase: coaD (SD196_01730).
5. Dephospho-CoA <=> CoA. ATP + Dephospho-CoA <=> ADP + CoA (R00130, EC 2.7.1.24). Catalysed by dephospho-CoA kinase: coaE (SD196_04690).

Reaction sequence 43
1. Pimeloyl-[acyl-carrier protein] <=> 8-Amino-7-oxononanoate. Pimeloyl-[acyl-carrier protein] + L-Alanine <=> 8-Amino-7-oxononanoate + Acyl-carrier protein + CO2 (R10124, EC 2.3.1.47). Catalysed by 8-amino-7-oxononanoate synthase: bioF (SD196_02420), SD196_11915.
2. New starting compound: Pimeloyl-CoA <=> 8-Amino-7-oxononanoate. Pimeloyl-CoA + L-Alanine <=> 8-Amino-7-oxononanoate + CoA + CO2 (R03210, EC 2.3.1.47). Catalysed by 8-amino-7-oxononanoate synthase: bioF, SD196_11915.
3. 8-Amino-7-oxononanoate <=> 7,8-Diaminononanoate. S-Adenosyl-L-methionine + 8-Amino-7-oxononanoate <=> S-Adenosyl-4-methylthio-2-oxobutanoate + 7,8-Diaminononanoate (R03231, EC 2.6.1.62). Catalysed by adenosylmethionine---8-amino-7-oxononanoate aminotransferase: SD196_02015.
4. 7,8-Diaminononanoate <=> Dethiobiotin. ATP + 7,8-Diaminononanoate + CO2 <=> ADP + Orthophosphate + Dethiobiotin (R03182, EC 6.3.3.3). Catalysed by dethiobiotin synthetase: bioD (SD196_02435).
5. Dethiobiotin <=> Biotin. Dethiobiotin + Sulfur donor + 2 S-Adenosyl-L-methionine + 2 e- + 2 H+ <=> Biotin + 2 L-Methionine + 2 5'-Deoxyadenosine (R01078, EC 2.8.1.6). Catalysed by biotin synthase: bioB (SD196_02415).

Reaction sequence 44
1. L-Arginine <=> N2-Succinyl-L-arginine. Succinyl-CoA + L-Arginine <=> CoA + N2-Succinyl-L-arginine (R00832, EC 2.3.1.109). Catalysed by arginine N-succinyltransferase: aruF (SD196_08580), astA (SD196_08585).
2. N2-Succinyl-L-arginine <=> N2-Succinyl-L-ornithine. N2-Succinyl-L-arginine + 2 H2O <=> N2-Succinyl-L-ornithine + CO2 + 2 Ammonia (R04189, EC 3.5.3.23). Catalysed by succinylarginine dihydrolase: astB (SD196_08595).
3. N2-Succinyl-L-ornithine <=> N-Succinyl-L-glutamate 5-semialdehyde. N2-Succinyl-L-ornithine + 2-Oxoglutarate <=> N-Succinyl-L-glutamate 5-semialdehyde + L-Glutamate (R04217, EC 2.6.1.81). Catalysed by succinylornithine aminotransferase: SD196_08575.
4. N-Succinyl-L-glutamate 5-semialdehyde <=> N-Succinyl-L-glutamate. N-Succinyl-L-glutamate 5-semialdehyde + NAD+ + H2O <=> N-Succinyl-L-glutamate + NADH + H+ (R05049, EC 1.2.1.71). Catalysed by succinylglutamic semialdehyde dehydrogenase: astD (SD196_08590).
5. N-Succinyl-L-glutamate <=> L-Glutamate. N-Succinyl-L-glutamate + H2O <=> L-Glutamate + Succinate (R00411, EC 3.5.1.96). Catalysed by succinylglutamate desuccinylase: astE (SD196_08605).

Reaction sequence 45
1. GTP <=> (8S)-3',8-Cyclo-7,8-dihydroguanosine 5'-triphosphate. GTP + S-Adenosyl-L-methionine + Reduced acceptor <=> (8S)-3',8-Cyclo-7,8-dihydroguanosine 5'-triphosphate + 5'-Deoxyadenosine + L-Methionine + Acceptor (R09394, EC 4.1.99.22). Catalysed by GTP 3',8-cyclase: moaA (SD196_09835), SD196_18525, moaA (SD196_21605).
2. (8S)-3',8-Cyclo-7,8-dihydroguanosine 5'-triphosphate <=> Precursor Z. (8S)-3',8-Cyclo-7,8-dihydroguanosine 5'-triphosphate + H2O <=> Precursor Z + Diphosphate (R11372, EC 4.6.1.17). Catalysed by cyclic pyranopterin monophosphate synthase: moaC (SD196_21700).
3. Precursor Z <=> Molybdopterin. Precursor Z + 2 Thiocarboxy-[sulfur-carrier protein] <=> Molybdopterin + 2 Sulfur-carrier protein (R09395, EC 2.8.1.12). Catalysed by molybdopterin synthase catalytic subunit: moaE (SD196_21690).
4. Molybdopterin <=> Adenylated molybdopterin. ATP + Molybdopterin <=> Diphosphate + Adenylated molybdopterin (R09726, EC 2.7.7.75). Catalysed by molybdopterin adenylyltransferase: moaB (SD196_18880), moaB (SD196_21680).
5. Adenylated molybdopterin <=> Molybdoenzyme molybdenum cofactor. Adenylated molybdopterin + Molybdate <=> Molybdoenzyme molybdenum cofactor + AMP + H2O (R09735, EC 2.10.1.1). Catalysed by molybdopterin molybdotransferase: SD196_18875, SD196_21675.

Reaction sequence 46
1. IMP <=> N6-(1,2-Dicarboxyethyl)-AMP. GTP + IMP + L-Aspartate <=> GDP + Orthophosphate + N6-(1,2-Dicarboxyethyl)-AMP (R01135, EC 6.3.4.4). Catalysed by adenylosuccinate synthase: SD196_24370.
2. N6-(1,2-Dicarboxyethyl)-AMP <=> AMP. N6-(1,2-Dicarboxyethyl)-AMP <=> Fumarate + AMP (R01083, EC 4.3.2.2). Catalysed by adenylosuccinate lyase: purB.
3. AMP <=> ADP. ATP + AMP <=> 2 ADP (R00127, EC 2.7.4.3). Catalysed by adenylate kinase: adk (SD196_20730).
4. ADP <=> ATP. ATP + NDP <=> ADP + Nucleoside triphosphate (R00331, EC 2.7.4.6). Catalysed by nucleoside-diphosphate kinase: ndk.

Reaction sequence 47
1. L-Arginine <=> Agmatine. L-Arginine <=> Agmatine + CO2 (R00566, EC 4.1.1.19). Catalysed by arginine decarboxylase: SD196_10990; arginine decarboxylase: speA (SD196_23935).
2. Agmatine <=> Putrescine. Agmatine + H2O <=> Putrescine + Urea (R01157, EC 3.5.3.11). Catalysed by agmatinase: speB (SD196_13235), speB (SD196_23965).
3. New starting compound: S-Adenosyl-L-methionine <=> S-Adenosylmethioninamine. Reaction R00178 (speD), as in step 2 of reaction sequence 13.
4. S-Adenosylmethioninamine + Putrescine <=> Spermidine. Reaction R01920 (speE), as in step 3 of reaction sequence 13.

Reaction sequence 48
1. D-Ribulose 5-phosphate <=> D-Arabinose 5-phosphate. D-Arabinose 5-phosphate <=> D-Ribulose 5-phosphate (R01530, EC 5.3.1.13). Catalysed by arabinose-5-phosphate isomerase: SD196_05205.
2. D-Arabinose 5-phosphate <=> 3-Deoxy-D-manno-octulosonate 8-phosphate. 3-Deoxy-D-manno-octulosonate 8-phosphate + Orthophosphate <=> Phosphoenolpyruvate + D-Arabinose 5-phosphate + H2O (R03254, EC 2.5.1.55). Catalysed by 2-dehydro-3-deoxyphosphooctonate aldolase (KDO 8-P synthase): kdsA (SD196_20475).
3. 3-Deoxy-D-manno-octulosonate 8-phosphate <=> 3-Deoxy-D-manno-octulosonate. 3-Deoxy-D-manno-octulosonate 8-phosphate + H2O <=> 3-Deoxy-D-manno-octulosonate + Orthophosphate (R03350, EC 3.1.3.45). Catalysed by 3-deoxy-D-manno-octulosonate 8-phosphate phosphatase (KDO 8-P phosphatase): SD196_05200.
4. 3-Deoxy-D-manno-octulosonate <=> CMP-3-deoxy-D-manno-octulosonate. CTP + 3-Deoxy-D-manno-octulosonate <=> Diphosphate + CMP-3-deoxy-D-manno-octulosonate (R03351, EC 2.7.7.38). Catalysed by 3-deoxy-manno-octulosonate cytidylyltransferase (CMP-KDO synthetase): kdsB (SD196_18640), SD196_24690.

Reaction sequence 49
1. beta-D-Glucose 6-phosphate <=> D-Glucono-1,5-lactone 6-phosphate. beta-D-Glucose 6-phosphate + NADP+ <=> D-Glucono-1,5-lactone 6-phosphate + NADPH + H+ (R02736, EC 1.1.1.363, 1.1.1.49). Catalysed by glucose-6-phosphate 1-dehydrogenase: zwf (SD196_19485), zwf (SD196_26985).
2. D-Glucono-1,5-lactone 6-phosphate <=> 6-Phospho-D-gluconate. D-Glucono-1,5-lactone 6-phosphate + H2O <=> 6-Phospho-D-gluconate (R02035, EC 3.1.1.31). Catalysed by 6-phosphogluconolactonase: pgl (SD196_19480).
3. 6-Phospho-D-gluconate <=> 2-Dehydro-3-deoxy-6-phospho-D-gluconate. 6-Phospho-D-gluconate <=> 2-Dehydro-3-deoxy-6-phospho-D-gluconate + H2O (R02036, EC 4.2.1.12). Catalysed by phosphogluconate dehydratase: edd (SD196_19545).
4. 2-Dehydro-3-deoxy-6-phospho-D-gluconate <=> D-Glyceraldehyde 3-phosphate + Pyruvate (R05605, EC 4.1.2.14). Catalysed by 2-dehydro-3-deoxyphosphogluconate aldolase / (4S)-4-hydroxy-2-oxoglutarate aldolase: SD196_19340, SD196_19475.

Reaction sequence 50
1. Sulfate <=> Adenylyl sulfate. ATP + Sulfate <=> Diphosphate + Adenylyl sulfate (R00529, EC 2.7.7.4). Catalysed by bifunctional enzyme CysN/CysC: cysN (SD196_05280), cysN (SD196_12765); sulfate adenylyltransferase subunit 2: cysD (SD196_05275), cysD (SD196_12770).
2. Adenylyl sulfate <=> 3'-Phosphoadenylyl sulfate. ATP + Adenylyl sulfate <=> ADP + 3'-Phosphoadenylyl sulfate (R00509, EC 2.7.1.25). Catalysed by adenylylsulfate kinase: cysC (SD196_23525); bifunctional enzyme CysN/CysC: cysN.
3. 3'-Phosphoadenylyl sulfate <=> Sulfite. Thioredoxin + 3'-Phosphoadenylyl sulfate <=> Thioredoxin disulfide + Sulfite + Adenosine 3',5'-bisphosphate (R02021, EC 1.8.4.8). Catalysed by phosphoadenosine phosphosulfate reductase: SD196_10665.
4. Sulfite <=> Hydrogen sulfide. Hydrogen sulfide + 3 NADP+ + 3 H2O <=> Sulfite + 3 NADPH + 3 H+ (R00858, EC 1.8.1.2). Catalysed by sulfite reductase (NADPH) flavoprotein alpha-component: SD196_04925, SD196_12005; sulfite reductase (NADPH) hemoprotein beta-component: SD196_03320, SD196_11080.

Reaction sequence 51
1. Glycine + Lipoylprotein <=> [Protein]-S8-aminomethyldihydrolipoyllysine + CO2 (R03425, EC 1.4.4.2). Catalysed by glycine cleavage system P protein (glycine dehydrogenase): gcvP (SD196_01595), gcvP (SD196_13215).
2. [Protein]-S8-aminomethyldihydrolipoyllysine + Tetrahydrofolate <=> Dihydrolipoylprotein + 5,10-Methylenetetrahydrofolate + Ammonia (R04125, EC 2.1.2.10). Catalysed by glycine cleavage system T protein (aminomethyltransferase): gcvT (SD196_01585), gcvT (SD196_13200).
3. Dihydrolipoylprotein <=> Lipoylprotein. Dihydrolipoylprotein + NAD+ <=> Lipoylprotein + NADH + H+ (R03815, EC 1.8.1.4). Catalysed by dihydrolipoyl dehydrogenase: lpdA.
4. From the substrate of step 2: Glycine + Tetrahydrofolate <=> Ammonia + 5,10-Methylenetetrahydrofolate. Glycine + Tetrahydrofolate + NAD+ <=> 5,10-Methylenetetrahydrofolate + Ammonia + CO2 + NADH + H+ (R01221, EC 1.4.1.27). Catalysed by glycine cleavage system P protein (glycine dehydrogenase): gcvP; dihydrolipoyl dehydrogenase: lpdA; glycine cleavage system T protein (aminomethyltransferase): gcvT; glycine cleavage system H protein: gcvH (SD196_01590), gcvH (SD196_13220), SD196_23790.

Reaction sequence 52
1. Catechol <=> cis,cis-Muconate. Catechol + Oxygen <=> cis,cis-Muconate (R00817, EC 1.13.11.1). Catalysed by catechol 1,2-dioxygenase: catA (SD196_15310), catA (SD196_16110).
2. cis,cis-Muconate <=> (S)-5-Oxo-2,5-dihydrofuran-2-acetate (R06989, EC 5.5.1.1). Catalysed by muconate cycloisomerase: SD196_16120.
3. (S)-5-Oxo-2,5-dihydrofuran-2-acetate <=> 2-Oxo-2,3-dihydrofuran-5-acetate (R06990, EC 5.3.3.4). Catalysed by muconolactone D-isomerase: catC (SD196_16115).
4. 2-Oxo-2,3-dihydrofuran-5-acetate <=> 3-Oxoadipate. 2-Oxo-2,3-dihydrofuran-5-acetate + H2O <=> 3-Oxoadipate (R02991, EC 3.1.1.24). Catalysed by 3-oxoadipate enol-lactonase: pcaD (SD196_02325), pcaD (SD196_16085), SD196_19460.

Reaction sequence 53
1. 3-Methyl-2-oxobutanoic acid + Acetyl-CoA <=> alpha-Isopropylmalate. alpha-Isopropylmalate + CoA <=> Acetyl-CoA + 3-Methyl-2-oxobutanoic acid + H2O (R01213, EC 2.3.3.13). Catalysed by 2-isopropylmalate synthase: leuA (SD196_21195).
2. alpha-Isopropylmalate => (2R,3S)-3-Isopropylmalate. alpha-Isopropylmalate <=> 2-Isopropylmaleate + H2O (R03968, EC 4.2.1.33). Catalysed by 3-isopropylmalate/(R)-2-methylmalate dehydratase large subunit: leuC (SD196_19285); 3-isopropylmalate/(R)-2-methylmalate dehydratase small subunit: leuD (SD196_19280). Then: (2R,3S)-3-Isopropylmalate <=> 2-Isopropylmaleate + H2O (R04001, EC 4.2.1.33). Catalysed by 3-isopropylmalate/(R)-2-methylmalate dehydratase large subunit: leuC; 3-isopropylmalate/(R)-2-methylmalate dehydratase small subunit: leuD.
3. (2R,3S)-3-Isopropylmalate <=> 4-Methyl-2-oxopentanoate. (2R,3S)-3-Isopropylmalate + NAD+ <=> (2S)-2-Isopropyl-3-oxosuccinate + NADH + H+ (R04426, EC 1.1.1.85). Catalysed by 3-isopropylmalate dehydrogenase: leuB (SD196_19270). Then: 4-Methyl-2-oxopentanoate + CO2 <=> (2S)-2-Isopropyl-3-oxosuccinate (R01652). Non-enzymatic.

Reaction sequence 54 (genes listed for only part of it)
1. Acetyl-CoA <=> Malonyl-CoA. ATP + Acetyl-CoA + HCO3- <=> ADP + Orthophosphate + Malonyl-CoA (R00742, EC 6.4.1.2). Catalysed by acetyl-CoA carboxylase, biotin carboxylase subunit: SD196_02395, accC (SD196_23995); acetyl-CoA carboxylase carboxyl transferase subunit alpha: accA (SD196_20490); acetyl-CoA carboxylase carboxyl transferase subunit beta: accD (SD196_19235); acetyl-CoA carboxylase biotin carboxyl carrier protein: SD196_02390, accB (SD196_23990).
2. Malonyl-CoA <=> Malonyl-[acyl-carrier protein]. Malonyl-CoA + Acyl-carrier protein <=> CoA + Malonyl-[acyl-carrier protein] (R01626, EC 2.3.1.39). Catalysed by [acyl-carrier-protein] S-malonyltransferase: fabD (SD196_18585).
3. From the substrate of step 1: Acetyl-CoA <=> Acetyl-[acyl-carrier protein]. Reaction R01624. No gene is listed for this step.
4. Acetyl-[acyl-carrier protein] + Malonyl-[acyl-carrier protein] <=> Acetoacetyl-[acp]. Reaction R04355 (fabB, fabF), as in step 1 of reaction sequence 1.
Alternative to steps 3-4: Acetyl-CoA + Malonyl-[acyl-carrier protein] <=> Acetoacetyl-[acp]. Acetyl-CoA + Malonyl-[acyl-carrier protein] <=> Acetoacetyl-[acp] + CoA + CO2 (R10707, EC 2.3.1.180). Catalysed by acetoacetyl-[acyl-carrier protein] synthase: SD196_25545.

Reaction sequence 55
1. D-Glucose 1-phosphate <=> dTDP-glucose. dTTP + D-Glucose 1-phosphate <=> Diphosphate + dTDP-glucose (R02328, EC 2.7.7.24). Catalysed by glucose-1-phosphate thymidylyltransferase: rfbA (SD196_25485), rfbA (SD196_25985).
2. dTDP-glucose <=> dTDP-4-oxo-6-deoxy-D-glucose. dTDP-glucose <=> dTDP-4-oxo-6-deoxy-D-glucose + H2O (R06513, EC 4.2.1.46). Catalysed by dTDP-glucose 4,6-dehydratase: rfbB (SD196_25475).
3. dTDP-4-oxo-6-deoxy-D-glucose <=> dTDP-4-dehydro-beta-L-rhamnose (R06514, EC 5.1.3.13). Catalysed by dTDP-4-dehydrorhamnose 3,5-epimerase: rfbC (SD196_25490).
4. dTDP-4-dehydro-beta-L-rhamnose <=> dTDP-L-rhamnose. dTDP-L-rhamnose + NADP+ <=> dTDP-4-dehydro-beta-L-rhamnose + NADPH + H+ (R02777, EC 1.1.1.133). Catalysed by dTDP-4-dehydrorhamnose reductase: SD196_03330, rfbD (SD196_25480).

Reaction sequence 56
1. Octanoyl-[acp] <=> [Lipoyl-carrier protein E2]-N6-octanoyl-L-lysine. Octanoyl-[acp] + Lipoyl-carrier protein E2 <=> [Lipoyl-carrier protein E2]-N6-octanoyl-L-lysine + Acyl-carrier protein (R12427, EC 2.3.1.181). Catalysed by lipoyl(octanoyl) transferase: lipB (SD196_03540).
2. [Lipoyl-carrier protein E2]-N6-octanoyl-L-lysine <=> Enzyme N6-(dihydrolipoyl)lysine. [Lipoyl-carrier protein E2]-N6-octanoyl-L-lysine + [Fe-S] cluster scaffold protein carrying a [4Fe-4S]2+ cluster + 2 S-Adenosyl-L-methionine + 2 Reduced [2Fe-2S] ferredoxin + 8 H+ <=> Enzyme N6-(dihydrolipoyl)lysine + [Fe-S] cluster scaffold protein + 2 Hydrogen sulfide + 4 Fe2+ + 2 L-Methionine + 2 5'-Deoxyadenosine + 2 Oxidized [2Fe-2S] ferredoxin (R12423, EC 2.8.1.8). Catalysed by lipoyl synthase: lipA (SD196_03545), lipA (SD196_13195).
3. From the substrate of step 1: Octanoyl-[acp] <=> [Glycine cleavage system H]-N6-octanoyl-L-lysine. Octanoyl-[acp] + Glycine cleavage system H <=> [Glycine cleavage system H]-N6-octanoyl-L-lysine + Acyl-carrier protein (R12428, EC 2.3.1.181). Catalysed by lipoyl(octanoyl) transferase: lipB.
4. [Glycine cleavage system H]-N6-octanoyl-L-lysine <=> Dihydrolipoylprotein. [Glycine cleavage system H]-N6-octanoyl-L-lysine + [Fe-S] cluster scaffold protein carrying a [4Fe-4S]2+ cluster + 2 S-Adenosyl-L-methionine + 2 Reduced [2Fe-2S] ferredoxin + 8 H+ <=> Dihydrolipoylprotein + [Fe-S] cluster scaffold protein + 2 Hydrogen sulfide + 4 Fe2+ + 2 L-Methionine + 2 5'-Deoxyadenosine + 2 Oxidized [2Fe-2S] ferredoxin (R12424, EC 2.8.1.8). Catalysed by lipoyl synthase: lipA.

Reaction sequence 57
1. Hydroxyproline <=> cis-4-Hydroxy-D-proline (R03296, EC 5.1.1.8). Catalysed by 4-hydroxyproline epimerase: SD196_03970.
2. cis-4-Hydroxy-D-proline <=> 1-Pyrroline-4-hydroxy-2-carboxylate. cis-4-Hydroxy-D-proline + Acceptor <=> 1-Pyrroline-4-hydroxy-2-carboxylate + Reduced acceptor (R11428, EC 1.5.99.-). Catalysed by D-hydroxyproline dehydrogenase subunit beta: SD196_03965; D-hydroxyproline dehydrogenase subunit alpha: SD196_03955; D-hydroxyproline dehydrogenase subunit gamma: SD196_03960.
3. 1-Pyrroline-4-hydroxy-2-carboxylate <=> 2,5-Dioxopentanoate. 1-Pyrroline-4-hydroxy-2-carboxylate + H2O <=> 2,5-Dioxopentanoate + Ammonia (R02280, EC 3.5.4.22). Catalysed by 1-pyrroline-4-hydroxy-2-carboxylate deaminase: SD196_03915.
4. 2,5-Dioxopentanoate <=> 2-Oxoglutarate. 2,5-Dioxopentanoate + NADP+ + H2O <=> 2-Oxoglutarate + NADPH + H+ (R00264, EC 1.2.1.26, 1.2.1.3). Catalysed by aldehyde dehydrogenase (NAD+): SD196_27185; 2,5-dioxopentanoate dehydrogenase: SD196_03905.

Reaction sequence 58
1. GMP <=> Guanosine. GMP + H2O <=> Guanosine + Orthophosphate (R01227, EC 3.1.3.5, 3.1.3.-). Catalysed by 5'-nucleotidase: SD196_10640; 5'/3'-nucleotidase: surE; GMP/IMP 5'-nucleotidase: yrfG.
2. Guanosine <=> Guanine. Guanosine + Orthophosphate <=> Guanine + alpha-D-Ribose 1-phosphate (R02147, EC 2.4.2.1). Catalysed by purine-nucleoside/S-methyl-5'-thioadenosine phosphorylase / adenosine deaminase: pgeF; purine/pyrimidine-nucleoside phosphorylase: SD196_16670.
3. Guanine <=> Xanthine. Guanine + H2O <=> Xanthine + Ammonia (R01676, EC 3.5.4.3). Catalysed by guanine deaminase: SD196_10235, guaD (SD196_17865).
4. Xanthine <=> Urate. Reaction R02103 (xdhA, xdhB), as in step 7 of reaction sequence 33.

Reaction sequence 59
1. Ectoine <=> N(alpha)-Acetyl-L-2,4-diaminobutyrate. Ectoine + H2O <=> N(alpha)-Acetyl-L-2,4-diaminobutyrate (R09800, EC 3.5.4.44). Catalysed by ectoine hydrolase: doeA (SD196_00095).
2. N(alpha)-Acetyl-L-2,4-diaminobutyrate <=> L-2,4-Diaminobutanoate. N(alpha)-Acetyl-L-2,4-diaminobutyrate + H2O <=> L-2,4-Diaminobutanoate + Acetate (R09801, EC 3.5.1.125). Catalysed by N2-acetyl-L-2,4-diaminobutanoate deacetylase: doeB (SD196_00100).
3. L-2,4-Diaminobutanoate <=> L-Aspartate 4-semialdehyde. L-Glutamate + L-Aspartate 4-semialdehyde <=> 2-Oxoglutarate + L-2,4-Diaminobutanoate (R06977, EC 2.6.1.76). Catalysed by L-2,4-diaminobutyrate transaminase: SD196_00120.
4. L-Aspartate 4-semialdehyde <=> L-Aspartate. L-Aspartate 4-semialdehyde + NAD+ + H2O <=> L-Aspartate + NADH + H+ (R09805, EC 1.2.1.-). Catalysed by aspartate-semialdehyde dehydrogenase: SD196_00115.

Reaction sequence 60
1. 1,6-Anhydro-N-acetyl-beta-muramate <=> N-Acetylmuramic acid 6-phosphate. ATP + 1,6-Anhydro-N-acetyl-beta-muramate + H2O <=> ADP + N-Acetylmuramic acid 6-phosphate (R12755, EC 2.7.1.170). Catalysed by anhydro-N-acetylmuramic acid kinase: SD196_02885.
2. N-Acetylmuramic acid 6-phosphate <=> N-Acetylmuramate. N-Acetylmuramic acid 6-phosphate + H2O <=> N-Acetylmuramate + Orthophosphate (R11785, EC 3.1.3.105). Catalysed by N-acetyl-D-muramate 6-phosphate phosphatase: mupP (SD196_08420).
3. N-Acetylmuramate <=> N-Acetylmuramic acid alpha-1-phosphate. N-Acetylmuramate + ATP <=> N-Acetylmuramic acid alpha-1-phosphate + ADP (R11024, EC 2.7.1.221). Catalysed by N-acetylmuramate 1-kinase: SD196_02625, SD196_14445.
4. N-Acetylmuramic acid alpha-1-phosphate <=> UDP-N-acetylmuramate. N-Acetylmuramic acid alpha-1-phosphate + UTP <=> UDP-N-acetylmuramate + Diphosphate (R11025, EC 2.7.7.99). Catalysed by N-acetyl-alpha-D-muramate 1-phosphate uridylyltransferase: SD196_02630.

Reaction sequence 61
1. 3-Phospho-D-glycerate <=> 3-Phosphonooxypyruvate. 3-Phospho-D-glycerate + NAD+ <=> 3-Phosphonooxypyruvate + NADH + H+ (R01513, EC 1.1.1.95). Catalysed by D-3-phosphoglycerate dehydrogenase / 2-oxoglutarate reductase: serA (SD196_25855).
2. 3-Phosphonooxypyruvate <=> O-Phospho-L-serine. O-Phospho-L-serine + 2-Oxoglutarate <=> 3-Phosphonooxypyruvate + L-Glutamate (R04173, EC 2.6.1.52). Catalysed by phosphoserine aminotransferase: serC.

This pathway is Metabolic pathways - Pseudomonas sp. W03.
KEGG pathway pswo01100
